One subsystem of Model Exported from COBRA Toolbox (emilpaulitz/PCM), a genome-scale metabolic model of an organism or community that the file does not name: 22 reactions and 8 genes.

reaction | equation | compartment | EC | gene rule | PMID
succinate:quinone oxidoreductase | Succinate + Quinone + 0.447731 prot_standard -> 2 H+, proton + Hydroquinone + Fumarate | chloroplast | 1.3.5.1 | - | -
pyruvate:pyruvate acetaldehydetransferase (decarboxylating); | 2 Pyruvate + H+, proton + 1.04329 prot_G00729 -> 2-Acetolactate + CO2, carbon dioxide | chloroplast | 2.2.1.6 | ATShahdara_3G44470 | -
acetaldehyde:NAD+ oxidoreductase (CoA-acetylating) (reversible) | NADH + [FA0705] CoA 2:0 [Acetyl coenzyme A] + H+, proton + 0.447731 prot_standard -> Acetaldehyde + CoA + NAD+ | chloroplast | 1.2.1.10 | - | -
acetaldehyde:NAD+ oxidoreductase (CoA-acetylating) | Acetaldehyde + CoA + NAD+ + 0.447731 prot_standard -> NADH + [FA0705] CoA 2:0 [Acetyl coenzyme A] + H+, proton | chloroplast | 1.2.1.10 | - | -
acetyl-CoA:3-methyl-2-oxobutanoate C-acetyltransferase (thioester-hydrolysing, carboxymethyl-forming); | H2O, water + [FA0705] CoA 2:0 [Acetyl coenzyme A] + 3-Methyl-2-oxobutanoate + 0.0353574 prot_G00198 -> H+, proton + alpha-Isopropylmalate + CoA | chloroplast | 2.3.3.13 | ATShahdara_1G27120 | -
(S)-malate:NADP+ oxidoreductase (reversible) | NADPH + Oxaloacetate + H+, proton + 0.00736568 prot_G01268 -> NADP+ + Malate | chloroplast | 1.1.1.82 | ATShahdara_5G57010 | -
(S)-malate:NAD+ oxidoreductase (decarboxylating) | Malate + NAD+ + 0.447731 prot_standard -> NADH + Pyruvate + CO2, carbon dioxide | chloroplast | 1.1.1.38, 1.1.1.39 | - | -
ATP:pyruvate,water phosphotransferase | H2O, water + Adenosine 5-triphosphate + Pyruvate + 0.447731 prot_standard -> Adenosine 5-monophosphate + Orthophosphate + Phosphoenolpyruvate + 2 H+, proton | chloroplast | 2.7.9.2 | - | -
phosphate:oxaloacetate carboxy-lyase (adding phosphate;phosphoenolpyruvate-forming) | Orthophosphate + Oxaloacetate + H+, proton + 0.447731 prot_standard -> H2O, water + Phosphoenolpyruvate + CO2, carbon dioxide | chloroplast | 4.1.1.31 | - | -
pyruvaldehyde:NAD+ oxidoreductase; | H2O, water + Methylglyoxal + NAD+ + 0.447731 prot_standard -> NADH + Pyruvate + 2 H+, proton | chloroplast | 1.2.1.22, 1.2.1.23 | - | -
pyruvate:carbon-dioxide ligase (ADP-forming) | Adenosine 5-triphosphate + Pyruvate + Bicarbonate + 0.447731 prot_standard -> Adenosine 5-diphosphate + Orthophosphate + Oxaloacetate + H+, proton | chloroplast | 6.4.1.1 | - | -
(R)-S-Lactoylglutathione methylglyoxal-lyase (isomerizing) (reversible) | Glutathione + H+, proton + Methylglyoxal + 0.00597787 prot_Q8W593 -> (R)-S-Lactoylglutathione | chloroplast | 4.4.1.5 | At1g67280 | -
(R)-S-Lactoylglutathione methylglyoxal-lyase (isomerizing) | (R)-S-Lactoylglutathione + 0.153322 prot_Q8W593 -> Glutathione + H+, proton + Methylglyoxal | chloroplast | 4.4.1.5 | At1g67280 | -
2-oxopropanal:NADP+ oxidoreductase | H2O, water + NADP+ + Methylglyoxal + 0.447731 prot_standard -> NADPH + Pyruvate + 2 H+, proton | chloroplast | 1.2.1.49 | - | -
acetaldehyde:NAD+ oxidoreductase | H2O, water + Acetaldehyde + NAD+ + 0.0696447 prot_Q8W033 -> Acetate + NADH + 2 H+, proton | chloroplast | 1.2.1.3, 1.2.1.5 | At4g34240 | -
acetaldehyde:NADP+ oxidoreductase | H2O, water + NADP+ + Acetaldehyde + 0.447731 prot_standard -> Acetate + NADPH + 2 H+, proton | chloroplast | 1.2.1.4, 1.2.1.5 | - | -
(S)-malate hydro-lyase (fumarate-forming) (reversible) | H2O, water + Fumarate + 0.447731 prot_standard -> Malate | chloroplast | 4.2.1.2 | - | -
(S)-malate:NADP+ oxidoreductase | NADP+ + Malate + 0.00736568 prot_G01268 -> NADPH + Oxaloacetate + H+, proton | chloroplast | 1.1.1.82 | ATShahdara_5G57010 | -
(S)-malate hydro-lyase (fumarate-forming) | Malate + 0.447731 prot_standard -> H2O, water + Fumarate | chloroplast | 4.2.1.2 | - | -
acetyl-CoA:3-methyl-2-oxobutanoate C-acetyltransferase (thioester-hydrolysing, carboxymethyl-forming); | H2O, water + [FA0705] CoA 2:0 [Acetyl coenzyme A] + 3-Methyl-2-oxobutanoate + 0.034958 prot_G00415 -> H+, proton + alpha-Isopropylmalate + CoA | chloroplast | 2.3.3.13 | ATShahdara_1G66290 | -
acetyl-CoA:3-methyl-2-oxobutanoate C-acetyltransferase (thioester-hydrolysing, carboxymethyl-forming); | H2O, water + [FA0705] CoA 2:0 [Acetyl coenzyme A] + 3-Methyl-2-oxobutanoate + 0.0283556 prot_G01346 -> H+, proton + alpha-Isopropylmalate + CoA | chloroplast | 2.3.3.13 | ATShahdara_5G29760 | -
acetyl-CoA:3-methyl-2-oxobutanoate C-acetyltransferase (thioester-hydrolysing, carboxymethyl-forming); | H2O, water + [FA0705] CoA 2:0 [Acetyl coenzyme A] + 3-Methyl-2-oxobutanoate + 0.0283167 prot_G01496 -> H+, proton + alpha-Isopropylmalate + CoA | chloroplast | 2.3.3.13 | ATShahdara_5G29770 | -

Genes: ATShahdara_3G44470, ATShahdara_5G57010, At4g34240, ATShahdara_1G27120, ATShahdara_1G66290, ATShahdara_5G29760, ATShahdara_5G29770, At1g67280

Subsystem: Pyruvate metabolism